Nitrogen metabolism in Nitrosospira multiformis (strain ATCC 25196 / NCIMB 11849)
Subsystem of Path2Models BMID000000140615, a genome-scale metabolic model of Nitrosospira multiformis (strain ATCC 25196 / NCIMB 11849). It holds 16 reactions and 25 genes.
The model assigns no subsystems; reactions are grouped by the KEGG pathway of their KEGG reaction, so a group may be only a fragment of its pathway. Arrows are two-way because the pipeline did not curate directions.

1. L-Glutamate:ammonia ligase (ADP-forming), EC 6.3.1.2
   H(+) + L-glutamine zwitterion + ADP + phosphate ⇌ NH4(+) + ATP + L-glutamate  (intracellular)
   Genes: Nmul_A2288

2. L-Glutamate:NADP+ oxidoreductase (deaminating), EC 1.4.1.13, 1.4.1.2, 1.4.1.3, 1.4.1.4
   H2O + NADP(+) + L-glutamate ⇌ H(+) + NH4(+) + 2-oxoglutarate + NADPH  (intracellular)
   Genes: Nmul_A2447 or Nmul_A1360

3. L-glutamate:NAD+ oxidoreductase (deaminating), EC 1.4.1.2, 1.4.1.3, 1.4.1.4
   H2O + NAD(+) + L-glutamate ⇌ H(+) + NADH(2-) + NH4(+) + 2-oxoglutarate  (intracellular)
   Genes: Nmul_A2447 or Nmul_A1360

4. L-glutamate:NAD+ oxidoreductase (transaminating), EC 1.4.1.14
   H(+) + NADH(2-) + 2-oxoglutarate + L-glutamine zwitterion ⇌ NAD(+) + 2 L-glutamate  (intracellular)
   Genes: Nmul_A1360 or Nmul_A2447 or Nmul_A2519 or Nmul_A2668

5. L-Glutamate:NADP+ oxidoreductase (transaminating), EC 1.4.1.13
   H(+) + 2-oxoglutarate + L-glutamine zwitterion + NADPH ⇌ NADP(+) + 2 L-glutamate  (intracellular)
   Genes: Nmul_A1360 or Nmul_A2447 or Nmul_A2519 or Nmul_A2668

6. nitrous-oxide:NADP+ oxidoreductase, EC 1.7.1.14, 1.7.2.5
   H2O + NADP(+) + dinitrogen oxide ⇌ H(+) + 2 nitric oxide + NADPH  (intracellular)
   Genes: Nmul_A1255 or Nmul_A1256

7. nitric-oxide:ferricytochrome-c oxidoreductase, EC 1.7.2.1
   H2O + nitric oxide + ferricytochrome c ⇌ H(+) + nitrite + ferrocytochrome c  (intracellular)
   Genes: Nmul_A1998

8. hydroxylamine:ferricytochrome-c oxidoreductase, EC 1.7.2.6
   H2O + 2 ferricytochrome c + hydroxylamine ⇌ 5 H(+) + nitrite + 2 ferrocytochrome c  (intracellular)
   Genes: Nmul_A0805 or Nmul_A1082 or Nmul_A2662

9. nitrous-oxide:ferricytochrome-c oxidoreductase, EC 1.7.2.5
   H2O + 2 ferricytochrome c + dinitrogen oxide ⇌ 2 H(+) + 2 nitric oxide + 2 ferrocytochrome c  (intracellular)
   Genes: Nmul_A1255 or Nmul_A1256

10. nitric-oxide:oxidized azurin oxidoreductase, EC 1.7.2.1
   H2O + nitric oxide + an oxidized azurin ⇌ H(+) + nitrite + a reduced azurin  (intracellular)
   Genes: Nmul_A1998

11. nitrous-oxide:NAD+ oxidoreductase, EC 1.7.1.14, 1.7.2.5, 1.7.99.7
   H2O + dinitrogen oxide + NAD(+) ⇌ H(+) + NADH(2-) + 2 nitric oxide  (intracellular)
   Genes: Nmul_A1255 or Nmul_A1256

12. R09808, EC 1.7.1.14
   dinitrogen oxide + dinitrogen ⇌ hydrogen azide + nitric oxide  (intracellular)
   Genes: Nmul_A1255 or Nmul_A1256

13. R09809, EC 1.7.1.14
   H2O + dinitrogen oxide ⇌ NH4(+) + nitric oxide  (intracellular)
   Genes: Nmul_A1255 or Nmul_A1256

14. Nitrile aminohydrolase, EC 3.5.5.1, 3.5.5.2, 3.5.5.5, 3.5.5.7
   2 H2O + a nitrile ⇌ NH4(+) + fatty acid anion  (intracellular)
   Genes: Nmul_A1056

15. ammonia,ubiquinol:oxygen oxidoreductase, EC 1.14.99.39
   H(+) + H2O + hydroxylamine + Ubiquinone ⇌ NH4(+) + dioxygen + Ubiquinol  (intracellular)
   Genes: Nmul_A0177 or Nmul_A0798 or Nmul_A0799 or Nmul_A0800 or Nmul_A2324 or Nmul_A2325 or Nmul_A2326 or Nmul_A2467 or Nmul_A2764 or Nmul_A2765 or Nmul_A2766

16. carbonate hydro-lyase (carbon-dioxide-forming), EC 1.6.5.4, 4.2.1.1
   H(+) + bicarbonate ⇌ CO(2) + H2O  (intracellular)
   Genes: Nmul_A0461 or Nmul_A0465